One subsystem of Coxiella burnetii RSA 493 (ModelSEED/ProjectNotebooks), a genome-scale metabolic model of Coxiella burnetii RSA 493: 7 reactions and 4 genes.
The model file names no subsystems; reactions are grouped by the subsystem or pathway that their identifiers have in BiGG, VMH, KEGG or MetaCyc, so a group may be only a fragment of its pathway.

reaction | equation | compartment | EC | gene rule | PMID
ATP:thiamine phosphotransferase | ATP + Thiamin ⇌ Thiamine phosphate + ADP | cytosol | 2.7.1.89 | GAP | -
2-Methyl-4-amino-5-hydroxymethylpyrimidine-diphosphate:4-methyl-5- | H+ + 4-Methyl-5--2-phosphoethyl-thiazole + 4-Amino-2-methyl-5-diphosphomethylpyrimidine ⇌ Thiamine phosphate + PPi | cytosol | 2.5.1.3 | peg_320 | -
ATP:thiamin-phosphate phosphotransferase | Thiamine phosphate + ATP ⇌ TPP + ADP | cytosol | 2.7.4.16 | peg_1343 | -
1-Deoxy-D-xylulose-5-phosphate pyruvate-lyase (carboxylating) | H+ + Pyruvate + Glyceraldehyde3-phosphate → 1-deoxy-D-xylulose5-phosphate + CO2 | cytosol | 2.2.1.7 | GAP | -
glycine oxidase | Glycine → 3 H+ + Iminoglycine | cytosol | 1.4.3.19 | peg_317 | -
ATP:4-amino-5-hydroxymethyl-2-methylpyrimidine 5-phosphotransferase | Toxopyrimidine + ATP ⇌ ADP + 4-Amino-5-phosphomethyl-2-methylpyrimidine | cytosol | 2.7.1.49 | peg_320 | -
ATP:4-amino-2-methyl-5-phosphomethylpyrimidine phosphotransferase | ATP + 4-Amino-5-phosphomethyl-2-methylpyrimidine ⇌ ADP + 4-Amino-2-methyl-5-diphosphomethylpyrimidine | cytosol | 2.7.4.7 | peg_320 | -

Genes: peg_320, peg_1343, GAP, peg_317

Subsystem: Thiamine metabolism